Corynebacterium_ureicelerivorans (opencobra/cobratoolbox): Thiamine metabolism
Organism: Corynebacterium ureicelerivorans
10 reactions and 12 genes.

- 5-amino-1-(5-phospho-D-ribosyl)imidazole + H2O -> 4-Amino-5-hydroxymethyl-2-methylpyrimidine + glycolaldehyde + 0.5 O2 + phosphate in the cytosol. 4-amino-5-hydroxymethyl-2-methylpyrimidine synthetase, encoded by g.244935.CDS.329 or g.244935.CDS.805.
- 4-Amino-5-hydroxymethyl-2-methylpyrimidine + ATP -> 4-Amino-2-methyl-5-phosphomethylpyrimidine + ADP + H+ in the cytosol. hydroxymethylpyrimidine kinase (ATP) (EC 2.7.1.49), encoded by g.244935.CDS.325.
- 4-Amino-2-methyl-5-phosphomethylpyrimidine + ATP -> 2-Methyl-4-amino-5-hydroxymethylpyrimidine diphosphate + ADP in the cytosol. phosphomethylpyrimidine kinase (EC 2.7.4.7), encoded by g.244935.CDS.325.
- 2-Methyl-4-amino-5-hydroxymethylpyrimidine diphosphate + 4-Methyl-5-(2-phosphoethyl)-thiazole + H+ -> Diphosphate + Thiamin monophosphate in the cytosol. thiamine-phosphate diphosphorylase (EC 2.5.1.3), encoded by g.244935.CDS.941.
- ATP + Thiamin monophosphate -> ADP + Thiamine diphosphate in the cytosol. thiamine-phosphate kinase (EC 2.7.4.16), encoded by g.244935.CDS.1911.
- Glycine + O2 -> Hydrogen peroxide + Iminoglycine in the cytosol. Glycine oxidase, encoded by g.244935.CDS.47.
- Glycine + H2O + O2 -> glyoxylate + Hydrogen peroxide + Ammonium in the cytosol. GLYO1, encoded by g.244935.CDS.47.
- ATP + L-cysteine + 1-deoxy-D-xylulose 5-phosphate + L-tyrosine -> 4-Hydroxy-benzyl alcohol + 4-Methyl-5-(2-phosphoethyl)-thiazole + L-alanine + AMP + CO2 + H2O + H+ + Diphosphate in the cytosol. thiazole phosphate synthesis, encoded by g.244935.CDS.425 and g.244935.CDS.848 and (g.244935.CDS.730 or g.244935.CDS.351) and unknown genes and g.244935.CDS.25.
- ATP + Thiamin -> AMP + H+ + Thiamine diphosphate in the cytosol. Thiamin Pyrophosphokinase (Ec 2.7.6.2), encoded by unknown gene.
- H2O + Thiamin -> 4-Amino-5-hydroxymethyl-2-methylpyrimidine + 4-Methyl-5-(2-hydroxyethyl)-thiazole + H+ in the cytosol. thiaminase (EC 3.5.99.2), encoded by g.244935.CDS.1116.

Genes: g.244935.CDS.329, g.244935.CDS.805, g.244935.CDS.47, g.244935.CDS.325, g.244935.CDS.425, g.244935.CDS.848, g.244935.CDS.730, g.244935.CDS.351, g.244935.CDS.25, g.244935.CDS.1116, g.244935.CDS.1911, g.244935.CDS.941